SRR9205974.asm1 (Gibbons-Lab/2021_microbiome_course_data): Glycolysis / Gluconeogenesis
Organism: an organism or community that the file does not name
32 reactions and 52 genes.
The model file names no subsystems; reactions are grouped by the subsystem or pathway that their identifiers have in BiGG, VMH, KEGG or MetaCyc, so a group may be only a fragment of its pathway.

1. Alcohol dehydrogenase (ethanol, NADP), EC 1.1.1.1, 1.1.1.184, 1.1.1.2, 1.1.1.21, 1.1.1.71
   Ethanol + NADP+ ⇌ Acetaldehyde + H+ + NADPH  (cytosol)
   Genes: k141_1010_20

2. Enolase, EC 4.2.1.11
   D-Glycerate 2-phosphate ⇌ H2O + Phosphoenolpyruvate  (cytosol)
   Genes: k141_815_108

3. Pyruvate kinase, EC 2.7.1.40
   ADP + H+ + Phosphoenolpyruvate → ATP + Pyruvate  (cytosol)
   Genes: k141_1513_2 or k141_1982_10 or k141_83_205

4. L-lactate dehydrogenase, EC 1.1.1.27
   L-Lactate + NAD+ ⇌ H+ + NADH + Pyruvate  (cytosol)
   Genes: k141_1250_260

5. Pyruvate dehydrogenase, EC 1.2.1.51, 1.2.4.1, 1.8.1.4, 2.3.1.12
   CoA + NAD+ + Pyruvate → Acetyl-CoA + CO2 + NADH  (cytosol)
   Genes: k141_1241_97 or k141_1752_30 or (k141_1241_97 and k141_1752_29) or (k141_1241_97 and k141_1752_30) or (k141_1241_97 and k141_1752_29 and k141_1752_30) or (k141_1746_3 and k141_1752_29 and k141_1752_30) or (k141_1752_29 and k141_1752_30 and k141_1752_32)

6. Pyruvate-ferredoxin oxidoreductase, EC 1.2.7.1, 1.2.7.11
   CoA + 2 Oxidized ferredoxin + Pyruvate → Acetyl-CoA + CO2 + 2 Reduced ferredoxin + H+  (cytosol)
   Genes: k141_1519_17 or (k141_1519_17 and k141_1752_16 and k141_1752_18 and k141_1752_19)

7. Phosphoenolpyruvate synthase, EC 2.7.9.2
   ATP + H2O + Pyruvate → AMP + 2 H+ + Phosphoenolpyruvate + Phosphate  (cytosol)
   Genes: k141_1857_1

8. Glucose-1-phosphatase, EC 3.1.3.10
   D-Glucose 1-phosphate + H2O → D-Glucose + Phosphate  (cytosol)
   Genes: k141_1778_58 or k141_1982_2

9. Aldose 1-epimerase (glucose)
   D-Glucose (glc__bD_c) ⇌ D-Glucose (glc__D_c)  (cytosol)
   Genes: k141_538_26

10. GalMr_2
   Alpha D-glucose ⇌ D-Glucose  (cytosol)
   Genes: k141_1865_71

11. Hexokinase (D-glucose:ATP), EC 2.7.1.1, 2.7.1.2
   ATP + D-Glucose → ADP + D-Glucose 6-phosphate + H+  (cytosol)
   Genes: k141_1256_116 or k141_1703_60 or k141_815_29

12. Glucose-6-phosphate phosphatase, EC 3.1.3.58, 3.1.3.9
   D-Glucose 6-phosphate + H2O → D-Glucose + Phosphate  (cytosol)
   Genes: k141_1478_37

13. Glucose-6-phosphate isomerase, EC 5.3.1.9
   D-Glucose 6-phosphate ⇌ D-Fructose 6-phosphate  (cytosol)
   Genes: k141_1555_284

14. Fructose 6-phosphate aldolase, EC 4.1.2
   D-Fructose 6-phosphate ⇌ Dihydroxyacetone + Glyceraldehyde 3-phosphate  (cytosol)
   Genes: k141_1943_92

15. Fructose-bisphosphate aldolase, EC 4.1.2.13
   D-Fructose 1,6-bisphosphate ⇌ Dihydroxyacetone phosphate + Glyceraldehyde 3-phosphate  (cytosol)
   Genes: k141_1555_58 or k141_1943_38

16. Triose-phosphate isomerase, EC 5.3.1.1
   Dihydroxyacetone phosphate ⇌ Glyceraldehyde 3-phosphate  (cytosol)
   Genes: k141_1250_238 or k141_1943_60

17. Glyceraldehyde-3-phosphate dehydrogenase, EC 1.2.1.12, 1.2.1.59
   Glyceraldehyde 3-phosphate + NAD+ + Phosphate ⇌ 3-Phospho-D-glyceroyl phosphate + H+ + NADH  (cytosol)
   Genes: k141_563_91 or k141_680_1

18. Glyceraldehyde-3-phosphate dehydrogenase (NAD(P)+) (phosphorylating), EC 1.2.1.13, 1.2.1.59
   3-Phospho-D-glyceroyl phosphate + H+ + NADPH → Glyceraldehyde 3-phosphate + NADP+ + Phosphate  (cytosol)
   Genes: k141_680_1

19. Phosphoglycerate kinase, EC 2.7.2.3
   3-Phospho-D-glycerate + ATP ⇌ 3-Phospho-D-glyceroyl phosphate + ADP  (cytosol)
   Genes: k141_1943_60

20. Glucose 6 phosphate isomerase, EC 5.3.1.9
   Beta D glucose 6 phosphate ⇌ D-Fructose 6-phosphate  (cytosol)
   Genes: k141_1555_284

21. Phosphofructokinase, EC 2.7.1.11
   ATP + D-Fructose 6-phosphate → ADP + D-Fructose 1,6-bisphosphate + H+  (cytosol)
   Genes: k141_1555_54 or k141_1752_34 or k141_1787_2 or k141_1982_8 or k141_741_128 or (k141_1555_54 and k141_741_128)

22. Fructose-bisphosphatase, EC 3.1.3.11
   D-Fructose 1,6-bisphosphate + H2O → D-Fructose 6-phosphate + Phosphate  (cytosol)
   Genes: k141_1977_353 or k141_1982_2 or k141_83_300

23. Glucose-6-phosphateisomerase,glycosome
   Alpha-D-glucose 6 phosphate ⇌ D-Fructose 6-phosphate  (cytosol)
   Genes: k141_1555_284

24. Phosphofructokinase (ppi-dependent, EC 2.7.1.90
   D-Fructose 1,6-bisphosphate + H+ + Phosphate → D-Fructose 6-phosphate + Diphosphate  (cytosol)
   Genes: k141_1787_2

25. Glycine-cleavage complex, EC 1.8.1.4
   Dihydrolipolprotein H2S2X + NAD+ → H+ + Lipoylprotein S2X + NADH  (cytosol)
   Genes: k141_1241_97 or k141_1746_3 or (k141_1241_97 and k141_1703_80 and k141_1977_272)

26. Glucose-1-phosphate adenylyltransferase, EC 2.7.7.27
   ATP + D-Glucose 1-phosphate + H+ → ADPglucose + Diphosphate  (cytosol)
   Genes: k141_159_3 or k141_1943_95 or k141_538_62 or k141_741_7

27. Glucokinase/hexokinase (glc-A)
   ATP + Alpha D-glucose → ADP + Alpha-D-glucose 6 phosphate + H+  (cytosol)
   Genes: k141_815_29

28. Phosphoglucomutase, EC 5.4.2.2, 5.4.2.5
   D-Glucose 1-phosphate ⇌ Alpha-D-glucose 6 phosphate  (cytosol)
   Genes: k141_915_6

29. Phosphoenolpyruvate carboxykinase (GTP), EC 4.1.1.32
   GTP + Oxaloacetate → CO2 + GDP + Phosphoenolpyruvate  (cytosol)
   Genes: k141_83_325

30. Phosphoglycerate mutase, EC 5.4.2.1, 5.4.2.11, 5.4.2.12
   D-Glycerate 2-phosphate ⇌ 3-Phospho-D-glycerate  (cytosol)
   Genes: k141_1555_57 or k141_1555_7 or k141_1943_90 or k141_1982_80

31. 1,4-alpha-glucan branching enzyme (glycogen -> bglycogen), EC 2.4.1.18
   Glycogen C6H10O5 → Branching glycogen  (cytosol)
   Genes: k141_1258_170

32. Glycogen debranching enzyme (bglycogen -> glycogen), EC 2.4.1.18
   Branching glycogen → Glycogen C6H10O5  (cytosol)

Genes: k141_1010_20, k141_815_108, k141_1943_92, k141_1555_58, k141_1943_38, k141_1977_353, k141_1982_2, k141_83_300, k141_1778_58, k141_1555_284, k141_1478_37, k141_538_26, k141_563_91, k141_680_1, k141_1241_97, k141_1746_3, k141_1703_80, k141_1977_272, k141_1258_170, k141_159_3, k141_1943_95, k141_538_62, k141_741_7, k141_815_29, k141_1865_71, k141_1256_116, k141_1703_60, k141_1250_260, k141_1752_30, k141_1752_29, k141_1752_32, k141_83_325, k141_1555_54, k141_1752_34, k141_1787_2, k141_1982_8, k141_741_128, k141_915_6, k141_1943_60, k141_1555_57, k141_1555_7, k141_1943_90, k141_1982_80, k141_1519_17, k141_1752_16, k141_1752_18, k141_1752_19, k141_1857_1, k141_1513_2, k141_1982_10, k141_83_205, k141_1250_238